Glycine, serine and threonine metabolism in an organism or community that the file does not name
Subsystem of bin29.mdl (vicru93/Community-scale-metabolic-modelling-in-AD), a genome-scale metabolic model of an organism or community that the file does not name. It holds 16 reactions and 39 genes.
The model file names no subsystems; reactions are grouped by the subsystem or pathway that their identifiers have in BiGG, VMH, KEGG or MetaCyc, so a group may be only a fragment of its pathway.

- ATP + L-Aspartate ⇌ ADP + 4-Phospho-L-aspartate in the cytosol. ATP:L-aspartate 4-phosphotransferase (EC 2.7.2.4), encoded by bin29_SPAdes_re-assembly_contigs.fa_assembly.RAST.CDS.1508_mRNA and bin29_SPAdes_re-assembly_contigs.fa_assembly.RAST.CDS.1508. Rhea 23779; KEGG R00480; MetaNetX MNXR96085.
- NADPH + H+ + 4-Phospho-L-aspartate → NADP + Phosphate + L-Aspartate4-semialdehyde in the cytosol. L-Aspartate-4-semialdehyde:NADP+ oxidoreductase (phosphorylating) (EC 1.2.1.11), encoded by bin29_SPAdes_re-assembly_contigs.fa_assembly.RAST.CDS.466_mRNA and bin29_SPAdes_re-assembly_contigs.fa_assembly.RAST.CDS.466. Rhea 24287; KEGG R02291; MetaNetX MNXR96039.
- NAD + L-Homoserine ⇌ NADH + H+ + L-Aspartate4-semialdehyde in the cytosol. L-Homoserine:NAD+ oxidoreductase (EC 1.1.1.3), encoded by bin29_SPAdes_re-assembly_contigs.fa_assembly.RAST.CDS.1507 and bin29_SPAdes_re-assembly_contigs.fa_assembly.RAST.CDS.1507_mRNA. Rhea 15760; KEGG R01773; MetaNetX MNXR100735.
- NADP + L-Homoserine ⇌ NADPH + H+ + L-Aspartate4-semialdehyde in the cytosol. L-Homoserine:NADP+ oxidoreductase (EC 1.1.1.3), encoded by bin29_SPAdes_re-assembly_contigs.fa_assembly.RAST.CDS.1507 and bin29_SPAdes_re-assembly_contigs.fa_assembly.RAST.CDS.1507_mRNA. Rhea 15764, 15759; KEGG R01775; MetaNetX MNXR100734.
- ATP + L-Homoserine → ADP + H+ + O-Phospho-L-homoserine in the cytosol. ATP:L-homoserine O-phosphotransferase (EC 2.7.1.39), encoded by bin29_SPAdes_re-assembly_contigs.fa_assembly.RAST.CDS.1505 and bin29_SPAdes_re-assembly_contigs.fa_assembly.RAST.CDS.1505_mRNA. Rhea 13988; KEGG R01771; MetaNetX MNXR100737.
- H2O + O-Phospho-L-homoserine → Phosphate + L-Threonine in the cytosol. O-phospho-L-homoserine phosphate-lyase (adding water;L-threonine-forming) (EC 4.2.3.1, 4.2.99.2), encoded by bin29_SPAdes_re-assembly_contigs.fa_assembly.RAST.CDS.1506_mRNA and bin29_SPAdes_re-assembly_contigs.fa_assembly.RAST.CDS.1506. Rhea 10843, 10841; KEGG R01466; MetaNetX MNXR104846.
- L-Threonine → NH3 + 2-Oxobutyrate in the cytosol. L-threonine ammonia-lyase (2-oxobutanoate-forming) (EC 4.3.1.19), encoded by bin29_SPAdes_re-assembly_contigs.fa_assembly.RAST.CDS.1635. Rhea 22109, 22111; KEGG R00996; MetaNetX MNXR104714.
- H2O + phosphoserine → Phosphate + L-Serine in the cytosol. O-phospho-L-serine phosphohydrolase (EC 3.1.3.3), encoded by bin29_SPAdes_re-assembly_contigs.fa_assembly.RAST.CDS.1155 and bin29_SPAdes_re-assembly_contigs.fa_assembly.RAST.CDS.1155_mRNA. Rhea 24874, 21209; KEGG R00582; MetaNetX MNXR103260.
- L-Serine → NH3 + Pyruvate in the cytosol. L-serine ammonia-lyase (EC 4.3.1.17, 4.3.1.19), encoded by bin29_SPAdes_re-assembly_contigs.fa_assembly.RAST.CDS.1635 or (bin29_SPAdes_re-assembly_contigs.fa_assembly.RAST.CDS.1296 and bin29_SPAdes_re-assembly_contigs.fa_assembly.RAST.CDS.1297 and bin29_SPAdes_re-assembly_contigs.fa_assembly.RAST.CDS.1297_mRNA and bin29_SPAdes_re-assembly_contigs.fa_assembly.RAST.CDS.1296_mRNA). Rhea 19172, 19170; KEGG R00220; MetaNetX MNXR104339.
- H2O + Glycine + 5-10-Methylenetetrahydrofolate ⇌ L-Serine + Tetrahydrofolate in the cytosol. 5,10-Methylenetetrahydrofolate:glycine hydroxymethyltransferase (EC 2.1.2.1), encoded by bin29_SPAdes_re-assembly_contigs.fa_assembly.RAST.CDS.753 and bin29_SPAdes_re-assembly_contigs.fa_assembly.RAST.CDS.753_mRNA. Rhea 15484; KEGG R00945; MetaNetX MNXR141852, MNXR139018.
- L-Serine + Indoleglycerol phosphate → H2O + L-Tryptophan + Glyceraldehyde3-phosphate in the cytosol. L-serine hydro-lyase [adding 1-C-(indol-3-yl)glycerol 3-phosphate; L-tryptophan and glyceraldehyde-3-phosphate-forming] (EC 4.2.1.20), encoded by bin29_SPAdes_re-assembly_contigs.fa_assembly.RAST.CDS.1569_mRNA and bin29_SPAdes_re-assembly_contigs.fa_assembly.RAST.CDS.1617_mRNA and bin29_SPAdes_re-assembly_contigs.fa_assembly.RAST.CDS.2141 and bin29_SPAdes_re-assembly_contigs.fa_assembly.RAST.CDS.1618 and bin29_SPAdes_re-assembly_contigs.fa_assembly.RAST.CDS.1571 and bin29_SPAdes_re-assembly_contigs.fa_assembly.RAST.CDS.1571_mRNA and bin29_SPAdes_re-assembly_contigs.fa_assembly.RAST.CDS.2141_mRNA and bin29_SPAdes_re-assembly_contigs.fa_assembly.RAST.CDS.1569 and bin29_SPAdes_re-assembly_contigs.fa_assembly.RAST.CDS.1618_mRNA and bin29_SPAdes_re-assembly_contigs.fa_assembly.RAST.CDS.1617. Rhea 10533, 10535; KEGG R02722; MetaNetX MNXR104343.
- Tetrahydrofolate + S-Aminomethyldihydrolipoylprotein → NH3 + 5-10-Methylenetetrahydrofolate + Dihydrolipolprotein in the cytosol. S-aminomethyldihydrolipoylprotein:(6S)-tetrahydrofolate aminomethyltransferase (ammonia-forming) (EC 2.1.2.10), encoded by bin29_SPAdes_re-assembly_contigs.fa_assembly.RAST.CDS.1502 and bin29_SPAdes_re-assembly_contigs.fa_assembly.RAST.CDS.1503 and bin29_SPAdes_re-assembly_contigs.fa_assembly.RAST.CDS.1502_mRNA and bin29_SPAdes_re-assembly_contigs.fa_assembly.RAST.CDS.1503_mRNA. Rhea 16948; KEGG R04125; MetaNetX MNXR142211, MNXR139249.
- NAD + Dihydrolipolprotein → NADH + H+ + Lipoylprotein in the cytosol. dihydrolipoylprotein:NAD+ oxidoreductase (EC 1.8.1.4), no gene assigned. KEGG R03815; MetaNetX MNXR100069.
- Glycine + H+ + Lipoylprotein → CO2 + S-Aminomethyldihydrolipoylprotein in the cytosol. glycine:lipoylprotein oxidoreductase (decarboxylating and acceptor-aminomethylating) (EC 1.4.4.2), encoded by (bin29_SPAdes_re-assembly_contigs.fa_assembly.RAST.CDS.1500_mRNA and bin29_SPAdes_re-assembly_contigs.fa_assembly.RAST.CDS.1500) or (bin29_SPAdes_re-assembly_contigs.fa_assembly.RAST.CDS.1501 and bin29_SPAdes_re-assembly_contigs.fa_assembly.RAST.CDS.1501_mRNA). KEGG R03425; MetaNetX MNXR100067.
- NAD + 3-Phosphoglycerate ⇌ NADH + H+ + 3-Phosphonooxypyruvate in the cytosol. 3-Phospho-D-glycerate:NAD+ 2-oxidoreductase (EC 1.1.1.95), encoded by bin29_SPAdes_re-assembly_contigs.fa_assembly.RAST.CDS.1134 and bin29_SPAdes_re-assembly_contigs.fa_assembly.RAST.CDS.1134_mRNA. Rhea 12644; KEGG R01513; MetaNetX MNXR102527, MNXR132639.
- Glycine + H+ + Succinyl-CoA → CoA + CO2 + 5-Aminolevulinate in the cytosol. Succinyl-CoA:glycine C-succinyl-transferase(decarboxylating) (EC 2.3.1.37), no gene assigned. Rhea 12922, 12924; KEGG R00830; MetaNetX MNXR95695.